blankName (saracardoso/Metabolic_Models): Metabolism of other amino acids
Organism: Homo sapiens
12 reactions and 9 genes.

reaction | equation | compartment | EC | gene rule | PMID
MAR07128 | ATP + H+ + selenate -> adenylylselenate + PPi | cytosol | 2.7.7.4 | PAPSS1 or PAPSS2 | - Closed in the default model.
MAR07129 | adenylylselenate + ATP -> 3-phosphoadenylylselenate + ADP + H+ | cytosol | 2.7.1.25 | PAPSS1 or PAPSS2 | - Closed in the default model.
MAR07130 | 3-phosphoadenylylselenate + NADPH -> H+ + NADP+ + PAP + selenite | cytosol | - | - | - Closed in the default model.
MAR07131 | 4 H+ + 3 NADPH + selenite -> 3 H2O + 3 NADP+ + selenide | cytosol | 1.8.1.9 | TXNRD2 or TXNRD3 or TXNRD1 | - Closed in the default model.
MAR07133 | alanine + H+ + pyridoxal-phosphate + selenide -> pyridoxine-phosphate + selenocysteine | cytosol | 4.4.1.16 | SCLY | - Closed in the default model.
MAR07137 | H2O + selenomethionine <-> 2-oxobutyrate + H+ + methaneselenol + NH3 | cytosol | 4.4.1.1 | CTH | -
MAR07140 | H+ + SAH + se-methyl-L-selenocysteine -> SAM + selenocysteine | cytosol | 2.1.1.9 | - | - Closed in the default model.
MAR07141 | H2O + se-methyl-L-selenocysteine -> H+ + methaneselenol + NH3 + pyruvate | cytosol | 4.4.1.16 | SCLY | - Closed in the default model.
MAR07647 | D-alanine + H2O + O2 -> H+ + H2O2 + NH3 + pyruvate | peroxisome | 1.4.3.3 | DAO | - Closed in the default model.
MAR08689 | D-arginine + H2O + O2 -> 5-guanidino-2-oxopentanoate + H+ + H2O2 + NH3 | peroxisome | 1.4.3.3 | DAO | -
MAR08690 | D-ornithine + H2O + O2 -> 5-amino-2-oxopentanoic acid + H+ + H2O2 + NH3 | peroxisome | 1.4.3.3 | DAO | -
MAR13083 | H+ + hypotaurine + NADH + O2 -> H2O + NAD+ + taurine | cytosol | - | FMO1 | 32156684